AGORA 1.03 Lactobacillus plantarum subsp. plantarum ATCC 14917: Folate metabolism
Organism: Lactobacillus plantarum subsp. plantarum ATCC 14917
21 reactions and 13 genes.

1. 4-amino-4-deoxychorismate synthase (ADCS), EC 2.6.1.85
   chorismate + L-glutamine → 4-amino-4-deoxychorismate + L-glutamate(1-)  (cytosol)
   Genes: 525338.3.peg.2398

2. dihydrofolate synthase (DHFS), EC 6.3.2.12, 6.3.2.17
   ATP + Dihydropteroate + L-glutamate(1-) → ADP + 7,8-Dihydrofolate + H+ + phosphate  (cytosol)
   Genes: 525338.3.peg.1797 or 525338.3.peg.2579

3. dihydrofolate reductase (DHFOR2)
   7,8-Dihydrofolate + NADP+ ⇌ Folate + NADPH  (cytosol)
   Genes: 525338.3.peg.2217 or 525338.3.peg.2971

4. Dihydrofolate Reductase (DHFR), EC 1.5.1.3
   7,8-Dihydrofolate + H+ + NADPH ⇌ NADP+ + 5,6,7,8-Tetrahydrofolate  (cytosol)
   Genes: 525338.3.peg.2217 or 525338.3.peg.2971

5. TetrahydrofolateL-glutamate gamma-ligase (ADP-forming) (FPGS_tm), EC 6.3.2.17
   ATP + L-glutamate(1-) + 5,6,7,8-Tetrahydrofolate → ADP + H+ + phosphate + Tetrahydrofolyl-[Glu](2)  (cytosol)
   Genes: 525338.3.peg.1797 or 525338.3.peg.2579

6. Formate-Tetrahydrofolate Ligase (FTHFL)
   ATP + Formate + 5,6,7,8-Tetrahydrofolate → 10-Formyltetrahydrofolate + ADP + phosphate  (cytosol)
   Genes: 525338.3.peg.2290

7. Folylpolyglutamate Synthetase (10Fthf) (FPGS7)
   10-Formyltetrahydrofolate + ATP + 4 L-glutamate(1-) → 10-formyltetrahydrofolate-[Glu](5) + ADP + 3 H2O + H+ + phosphate  (cytosol)
   Genes: 525338.3.peg.1797 or 525338.3.peg.2579

8. Methenyltetrahydrofolate Cyclohydrolase (MTHFC), EC 1.5.1.15, 3.5.4.9
   H2O + 5,10-Methenyltetrahydrofolate ⇌ 10-Formyltetrahydrofolate + H+  (cytosol)
   Genes: 525338.3.peg.2290 or 525338.3.peg.2444

9. alkaline phosphatase (Dihydroneopterin) (AKP1), EC 3.1.3.1
   7,8-dihydroneopterin 3-triphosphate(4-) + 3 H2O → Dihydroneopterin + 2 H+ + 3 phosphate  (cytosol)

10. dihydroneopterin aldolase (DHNPA)
   Dihydroneopterin → 2-Amino-4-hydroxy-6-hydroxymethyl-7,8-dihydropteridine + glycolaldehyde  (cytosol)
   Genes: 525338.3.peg.2576

11. dihydropteroate synthase (DHPS)
   2-Amino-4-hydroxy-6-hydroxymethyl-7,8-dihydropteridine + 4-Aminobenzoate → Dihydropteroate + H2O  (cytosol)
   Genes: 525338.3.peg.2581

12. 2-amino-4-hydroxy-6-hydroxymethyldihydropteridine diphosphokinase (HPPK)
   2-Amino-4-hydroxy-6-hydroxymethyl-7,8-dihydropteridine + ATP → 2-Amino-4-hydroxy-6-hydroxymethyl-7,8-dihydropteridine diphosphate + AMP + H+  (cytosol)
   Genes: 525338.3.peg.2577

13. dihydropteroate synthase (FOLD3), EC 2.5.1.15
   2-Amino-4-hydroxy-6-hydroxymethyl-7,8-dihydropteridine diphosphate + 4-Aminobenzoate → Dihydropteroate + Diphosphate  (cytosol)
   Genes: 525338.3.peg.2581

14. 5-Formethyltetrahydrofolate Cyclo-Ligase (FTHFCL), EC 6.3.3.2
   5-formyltetrahydrofolate(2-) + ATP → ADP + 5,10-Methenyltetrahydrofolate + phosphate  (cytosol)
   Genes: 525338.3.peg.2470

15. Methylenetetrahydrofolate Dehydrogenase (NADP) (MTHFD), EC 1.5.1.5
   5,10-Methylenetetrahydrofolate + NADP+ ⇌ 5,10-Methenyltetrahydrofolate + NADPH  (cytosol)
   Genes: 525338.3.peg.2444

16. methylenetetrahydrofolate reductase NADPH2 (METFR)
   5-Methyltetrahydrofolate + NADP+ ⇌ 2 H+ + 5,10-Methylenetetrahydrofolate + NADPH  (cytosol)
   Genes: 525338.3.peg.1908

17. 5-Methyltetrahydrofolate:NAD+ Oxidoreductase / Ec:1.5.1.20 (r0792)
   5-Methyltetrahydrofolate + NAD+ ⇌ 2 H+ + 5,10-Methylenetetrahydrofolate + NADH  (cytosol)
   Genes: 525338.3.peg.1908

18. GTP 7, 8-8, 9-Dihydrolase (r0120), EC 3.5.4.16
   GTP + H2O → Formamidopyrimidine nucleoside triphosphate  (cytosol)
   Genes: 525338.3.peg.2578

19. Formamidopyrimidine Nucleoside Triphosphate 7, 8-8, 9-Dihydrolase (r0775), EC 3.5.4.16
   Formamidopyrimidine nucleoside triphosphate + H2O → 2,5-Diaminopyrimidine nucleoside triphosphate + Formate + H+  (cytosol)
   Genes: 525338.3.peg.2578

20. GTP 7, 8-8, 9-Dihydrolase (r0777), EC 3.5.4.16
   2,5-Diaminopyrimidine nucleoside triphosphate → 2,5-Diamino-6-(5-triphosphoryl-3,4-trihydroxy-2-oxopentyl)- amino-4-oxopyrimidine  (cytosol)
   Genes: 525338.3.peg.2578

21. 2-Amino-4-Hydroxy-6- (Erythro-1, 2, 3-Trihydroxypropyl) Dihydropteridine Triphosphate 7, 8-8, 9-Dihydrolase (r0708), EC 3.5.4.16
   7,8-dihydroneopterin 3-triphosphate(4-) + H2O → 2,5-Diamino-6-(5-triphosphoryl-3,4-trihydroxy-2-oxopentyl)- amino-4-oxopyrimidine  (cytosol)
   Genes: 525338.3.peg.2578